output_orthofinder_from_UTI89 (PaulineGHG/aucomana): formaldehyde oxidation I
Organism: an organism or community that the file does not name
3 reactions and 4 genes.

- D-glucopyranose 6-phosphate + NADP+ => 6-phospho D-glucono-1,5-lactone + NADPH + H+ in the cytosol. glucose-6-phosphate dehydrogenase, encoded by LF82_3733.
- D-glucopyranose 6-phosphate <=> β-D-fructofuranose 6-phosphate in the cytosol. glucose-6-phosphate isomerase, encoded by LF82_1629.
- hexulose 6-phosphate <=> D-ribulose 5-phosphate + formaldehyde in the cytosol. probable hexulose-6-phosphate synthase, encoded by (LF82_2128) or (LF82_2375).